heme b biosynthesis V (aerobic) in Phytophthora infestans
Subsystem of phaeogem Phytophthora infestans, a genome-scale metabolic model of Phytophthora infestans. It holds 3 reactions and 7 genes.

reaction | equation | compartment | EC | gene rule | PMID
PROTOHEMEFERROCHELAT-RXN: Protoporphyrin ferro-lyase | protoheme + 2 H+ ⇌ protoporphyrin IX + Fe2+ | cytosol | - | (PITG_14808T0) or (PITG_09698T0) | -
UROGENDECARBOX-RXN: Uroporphyrinogen-III carboxy-lyase | uroporphyrinogen-III + 4 H+ → coproporphyrinogen III + 4 CO2 | cytosol | - | (PITG_12930T0) or (PITG_12933T0) or (PITG_00566T0) | -
RXN0-1461: Coproporphyrinogen:oxygen oxidoreductase(decarboxylating) | coproporphyrinogen III + dioxygen + 2 H+ → protoporphyrinogen IX + 2 CO2 + 2 H2O | cytosol | - | PITG_18298T0 and PITG_18296T0 | -

Genes: PITG_14808T0, PITG_09698T0, PITG_18298T0, PITG_18296T0, PITG_12930T0, PITG_12933T0, PITG_00566T0